Nucleotide Salvage Pathway in an organism or community that the file does not name
Subsystem of 12918_2017_441_MOESM3_ESM (jcapels/boimmg), a genome-scale metabolic model of an organism or community that the file does not name. It holds 7 reactions and 1 gene.

1. Pyrimidine-nucleoside phosphorylase (uracil), EC 2.4.2.2, 2.4.2.3
   alpha-D-Ribose 1-phosphate + Uracil <=> Phosphate + Uridine  (cytoplasm)

2. Ribonucleoside-diphosphate reductase (ADP), EC 1.17.4.1
   dADP + H2O + Oxidized thioredoxin <=> ADP + Reduced thioredoxin  (cytoplasm)

3. Ribonucleoside-diphosphate reductase (GDP), EC 1.17.4.1
   dGDP + H2O + Oxidized thioredoxin <=> GDP + Reduced thioredoxin  (cytoplasm)

4. Ribonucleoside-diphosphate reductase (CDP), EC 1.17.4.1
   dCDP + H2O + Oxidized thioredoxin <=> CDP + Reduced thioredoxin  (cytoplasm)

5. Ribonucleoside triphosphate reductase  CTP, EC 1.17.4.2
   dCTP + H2O + Oxidized thioredoxin <=> CTP + Reduced thioredoxin  (cytoplasm)

6. 3-hydroxypropanonate-dehydrogenase, EC 1.1.1.-, 1.1.1.298
   H+ + NADPH + Malonate semialdehyde <=> 3-Hydroxypropanoate + NADP+  (cytoplasm)

7. beta-alanine-aminotransferase
   L-Alanine + Malonate semialdehyde => beta-Alanine + Pyruvate  (cytoplasm)
   Genes: NSV4U001407.m.16604